One subsystem of AGORA2 Escherichia coli DEC15C, a genome-scale metabolic model of Escherichia coli DEC15C, version 2.01: 3 reactions and 9 genes.

1. Superoxide Dismutase, EC 1.15.1.1
   2 H+ + 2 superoxide => Hydrogen peroxide + O2  (cytosol)
   Genes: BE64_RS03440 or (BE64_RS15315 or WP_000007283.1) or BE64_RS15360 or WP_001297064.1 or WP_001296937.1

2. hydrogen peroxide reductase (thioredoxin), EC 1.11.1.7
   Hydrogen peroxide + Reduced thioredoxin => 2 H2O + Oxidized thioredoxin  (cytosol)
   Genes: BE64_RS04100

3. Hydrogen-Peroxide:Hydrogen-Peroxide Oxidoreductase Ec:1.11.1.6
   2 Hydrogen peroxide => 2 H2O + O2  (cytosol)
   Genes: (BE64_RS03080 or BE64_RS14945) or (BE64_RS03080 or BE64_RS14945)

Subsystem: ROS detoxification